Path2Models BMID000000141229: Zeatin biosynthesis
Organism: Xylella fastidiosa (strain M12)
1 reaction and 1 gene.
The model assigns no subsystems; reactions are grouped by the KEGG pathway of their KEGG reaction, so a group may be only a fragment of its pathway. Arrows are two-way because the pipeline did not curate directions.

- Dimethylallyl diphosphate + polynucleotide ⇌ diphosphate(3-) + tRNA containing 6-isopentenyladenosine in the intracellular. delta2-isopentenyl-diphosphate:tRNA isopentenyltransferase (EC 2.5.1.75, 2.5.1.8), encoded by Xfasm12_0071.